One subsystem of 272947.5 (emmamglass/PATHGENN), a genome-scale metabolic model of Rickettsia prowazekii str. Madrid E: 22 reactions and 19 genes.
The model file names no subsystems; reactions are grouped by the subsystem or pathway that their identifiers have in BiGG, VMH, KEGG or MetaCyc, so a group may be only a fragment of its pathway.
Gene identifiers with a prefix, such as mbry:B1812_16085, appear to be sequence matches in KEGG and can belong to other species.

reaction | equation | compartment | EC | gene rule | PMID
Precorrin 5 <=> Precorrin 6X | Precorrin 5 + H2O + S-Adenosyl-L-methionine <-> Acetate + Precorrin 6A + S-Adenosyl-homocysteine + 2 H+ | cytosol | 2.1.1.152 | mbry:B1812_16085 | -
Uroporphyrinogen Methyltransferase | 2 S-Adenosyl-L-methionine + UroporphyrinogenIII <-> Precorrin 2 + 2 S-Adenosyl-homocysteine + H+ | cytosol | 2.1.1.107 | cbj:H04402_00992 | -
Glutamate--Trna Ligase | tRNA-Glu + ATP + L-Glutamate <-> L-Glutamyl-tRNA-Glu + PPi + AMP + H+ | cytosol | 6.1.1.17, 6.1.1.24 | rpr:RP325 or rpr:RP623 | -
rxn11665 | Mg-Protoporphyrin IX 13-monomethyl ester + H2O + A <-> 13(1)-Hydroxy-Mg-protoporphyrin IX 13-monomethyl ester + AH2 | cytosol | - | pdi:BDI_1345 | -
rxn11666 | 13(1)-Hydroxy-Mg-protoporphyrin IX 13-monomethyl ester + A <-> 13(1)-Oxo-Mg-protoporphyrin IX 13-monomethyl ester + AH2 | cytosol | - | pdi:BDI_1345 | -
rxn11667 | 13(1)-Oxo-Mg-protoporphyrin IX 13-monomethyl ester + A <-> Divinylprotochlorophyllide + AH2 | cytosol | - | pdi:BDI_1345 | -
CobT | Nicotinate ribonucleotide + Dimethylbenzimidazole <-> Niacin + alpha-Ribazole 5'-phosphate + H+ | cytosol | 2.4.2.21 | bpl:BURPS1106A_1037 | -
alpha-ribazole 5-phosphate phosphatase | H2O + alpha-Ribazole 5'-phosphate -> alpha-Ribazole + Phosphate | cytosol | 3.1.3.73 | kre:GWK63_00375 | -
Ferroxidase, Iron Ii:Oxygen Oxidoreductase | 4 Fe2+ + O2 + 4 H+ <-> 4 fe3 + 2 H2O | cytosol | 1.16.3.1 | magq:MGMAQ_2172 | -
RXN-10642 | UroporphyrinogenI + 4 H+ -> CoproporphyrinogenI + 4 CO2 | cytosol | 4.1.1.37 | rpr:RP885 | -
(S)-4-Amino-5-oxopentanoate 4,5-aminomutase | L-Glutamate1-semialdehyde <-> 5-Aminolevulinate | cytosol | 5.4.3.8 | ncn:BZZ01_15460 or nah:F5544_08375 | -
5-Aminolevulinate hydro-lyase(adding 5-aminolevulinate and | 2 5-Aminolevulinate -> Porphobilinogen + 2 H2O + H+ | cytosol | 4.2.1.24 | rpr:RP539 | -
(4-[2-carboxyethyl]-3-[carboxymethyl]pyrrol-2-yl)methyltransferase (hydrolysing) | H2O + 4 Porphobilinogen -> Hydroxymethylbilane + 4 NH3 | cytosol | 2.5.1.61, 4.3.1.8 | rpr:RP466 | -
Hydroxymethylbilane hydro-lyase(cyclizing) | Hydroxymethylbilane <-> H2O + UroporphyrinogenIII | cytosol | 4.2.1.75 | cbj:H04402_00992 | -
Uroporphyrinogen Iii Decarboxylase | UroporphyrinogenIII + 4 H+ -> 4 CO2 + CoproporphyrinogenIII | cytosol | 4.1.1.37 | rpr:RP885 | -
Coproporphyrinogen-Iii:S-Adenosyl-L-Methionine Oxidoreductase(Decarboxylating) | CoproporphyrinogenIII + 2 S-Adenosyl-L-methionine <-> 2 L-Methionine + ProtoporphyrinogenIX + 2 5'-Deoxyadenosine + 2 CO2 | cytosol | 1.3.98.3, 1.3.99.22 | aoe:Clos_1230 | -
Protoporphyrinogen-IX:oxygen oxidoreductase | 3 O2 + 2 ProtoporphyrinogenIX <-> 6 H2O + 2 Protoporphyrin | cytosol | 1.3.3.4 | - | -
FCLT | Protoporphyrin + Fe2+ <-> Heme + 2 H+ | cytosol | 4.99.1.1 | rpl:H375_6310 | -
Heme O Biosynthesis | Heme + Farnesyldiphosphate + H2O <-> hemeO + PPi + H+ | cytosol | 2.5.1.- | rpr:RP346 | -
rxn05121 | hemeO <-> hemeA | cytosol | - | rpr:RP257 | -
Coproporphyrinogen Iii Oxidase | O2 + 2 H+ + CoproporphyrinogenIII -> 2 H2O + 2 CO2 + ProtoporphyrinogenIX | cytosol | 1.3.3.3 | rpr:RP882 | -
Anaerobic Cobalt Chelatase | Co2+ + Sirohydrochlorin <-> Cobalt-precorrin 2 + 2 H+ | cytosol | 4.99.1.3 | kal:KALB_1452 | -

Subsystem: Porphyrin and chlorophyll metabolism